Fructose and mannose metabolism in Streptococcus mutans LJ23
Subsystem of Path2Models BMID000000142231, a genome-scale metabolic model of Streptococcus mutans LJ23. It holds 17 reactions and 26 genes.
The model assigns no subsystems; reactions are grouped by the KEGG pathway of their KEGG reaction, so a group may be only a fragment of its pathway. Arrows are two-way because the pipeline did not curate directions.

reaction | equation | compartment | EC | gene rule | PMID
D-fructose-1,6-bisphosphate D-glyceraldehyde-3-phosphate-lyase (glycerone-phosphate-forming) | D-fructofuranose 1,6-bisphosphate(4-) <-> D-glyceraldehyde 3-phosphate + glycerone phosphate | intracellular | 4.1.2.13 | SMULJ23_0080 or SMULJ23_1477 | -
D-glyceraldehyde-3-phosphate aldose-ketose-isomerase | glycerone phosphate <-> D-glyceraldehyde 3-phosphate | intracellular | 5.3.1.1 | SMULJ23_1283 | -
D-Fructose 1-phosphate D-glyceraldehyde-3-phosphate-lyase | D-glyceraldehyde + glycerone phosphate <-> D-fructofuranose 1-phosphate(2-) | intracellular | 4.1.2.13 | SMULJ23_0080 or SMULJ23_1477 | -
Protein-N(pai)-phosphohistidine:sugar N(pai)-phosphotransferase | 2 H(+) + Protein histidine + D-fructofuranose 1-phosphate(2-) <-> beta-D-fructofuranose + Protein N(pi)-phospho-L-histidine | intracellular | 2.7.1.69 | SMULJ23_0094 or SMULJ23_1141 | -
Protein-N(pai)-phosphohistidine:sugar N(pai)-phosphotransferase | 2 H(+) + Protein histidine + D-sorbitol-6-phosphate <-> D-mannitol + Protein N(pi)-phospho-L-histidine | intracellular | 2.7.1.69 | SMULJ23_0859 or SMULJ23_0861 | -
Protein-N(pai)-phosphohistidine:sugar N(pai)-phosphotransferase | 2 H(+) + D-mannopyranose 6-phosphate(2-) + Protein histidine <-> D-mannopyranose + Protein N(pi)-phospho-L-histidine | intracellular | 2.7.1.69 | SMULJ23_0081 or SMULJ23_0082 or SMULJ23_0083 or SMULJ23_0084 or SMULJ23_0220 or SMULJ23_0221 or SMULJ23_0283 or SMULJ23_0284 or SMULJ23_0285 | -
Protein-N(pai)-phosphohistidine:sugar N(pai)-phosphotransferase | 2 H(+) + D-glucitol 6-phosphate + Protein histidine <-> D-glucitol + Protein N(pi)-phospho-L-histidine | intracellular | 2.7.1.69 | SMULJ23_1655 or SMULJ23_1656 or SMULJ23_1657 | -
ATP:D-mannose 6-phosphotransferase | H(+) + D-mannopyranose 6-phosphate(2-) + ADP <-> D-mannopyranose + ATP | intracellular | 2.7.1.1, 2.7.1.7 | SMULJ23_0081 or SMULJ23_0082 or SMULJ23_0083 or SMULJ23_0084 or SMULJ23_0220 or SMULJ23_0221 or SMULJ23_0283 or SMULJ23_0284 or SMULJ23_0285 | -
ATP:D-fructose 6-phosphotransferase | H(+) + ADP + beta-D-fructofuranose 6-phosphate(2-) <-> beta-D-fructofuranose + ATP | intracellular | 2.7.1.1, 2.7.1.4 | SMULJ23_0318 | -
ATP:D-fructose 1-phosphotransferase | H(+) + ADP + D-fructofuranose 1-phosphate(2-) <-> beta-D-fructofuranose + ATP | intracellular | 2.7.1.3 | SMULJ23_0094 or SMULJ23_1141 | -
ATP:D-fructose-1-phosphate 6-phosphotransferase | H(+) + D-fructofuranose 1,6-bisphosphate(4-) + ADP <-> ATP + D-fructofuranose 1-phosphate(2-) | intracellular | 2.7.1.56 | SMULJ23_0093 or SMULJ23_1142 | -
ATP:D-fructose-6-phosphate 1-phosphotransferase | H(+) + D-fructofuranose 1,6-bisphosphate(4-) + ADP <-> ATP + beta-D-fructofuranose 6-phosphate(2-) | intracellular | 2.7.1.11 | SMULJ23_0854 | -
D-Mannitol-1-phosphate:NAD+ 5-oxidoreductase | H(+) + NADH(2-) + beta-D-fructofuranose 6-phosphate(2-) <-> NAD(+) + D-sorbitol-6-phosphate | intracellular | 1.1.1.140, 1.1.1.17 | SMULJ23_0862 | -
D-sorbitol-6-phosphate:NAD 2-oxidoreductase | H(+) + NADH(2-) + beta-D-fructofuranose 6-phosphate(2-) <-> D-glucitol 6-phosphate + NAD(+) | intracellular | 1.1.1.140 | SMULJ23_1660 | -
D-mannose-6-phosphate aldose-ketose-isomerase | beta-D-fructofuranose 6-phosphate(2-) <-> D-mannopyranose 6-phosphate(2-) | intracellular | 5.3.1.8 | SMULJ23_0319 | -
D-Fructose-1,6-bisphosphate 1-phosphohydrolase | H2O + D-fructofuranose 1,6-bisphosphate(4-) <-> beta-D-fructofuranose 6-phosphate(2-) + phosphate | intracellular | 3.1.3.11 | SMULJ23_0854 | -
diphosphate:D-fructose-6-phosphate 1-phosphotransferase | H(+) + D-fructofuranose 1,6-bisphosphate(4-) + phosphate <-> diphosphate(3-) + beta-D-fructofuranose 6-phosphate(2-) | intracellular | 2.7.1.90 | SMULJ23_0854 | -